Reactions with no subsystem in Paenibacillus polymyxa (strain SC2) (part 3 of 6)
Subsystem of Path2Models BMID000000140438, a genome-scale metabolic model of Paenibacillus polymyxa (strain SC2). It holds 799 reactions and 638 genes.

- 5'-chloro-5'-deoxyadenosine + phosphate <-> 5-chloro-5-deoxyribose 1-phosphate + adenine in the intracellular. MNXR21667_i (EC 2.4.2.1), encoded by MetaCyc_GBY1_3280_MONOMER or MetaCyc_GBY1_4789_MONOMER.
- 2 H(+) + an epoxyqueuosine34 in tRNA + adenine + L-methionine zwitterion <-> a 7-aminomethyl-7-deazaguanosine34 in tRNA + S-adenosyl-L-methionine in the intracellular. MNXR24120_i (EC 2.4.99.17), encoded by MetaCyc_GBY1_4220_MONOMER.
- 7-ammoniomethyl-7-deazaguanine + a guanine34 in tRNA <-> a 7-aminomethyl-7-deazaguanosine34 in tRNA + guanine in the intracellular. MNXR63854_i (EC 2.4.2.29), encoded by MetaCyc_GBY1_4219_MONOMER.
- H(+) + S-adenosyl-L-homocysteine + cobalt-precorrin-7 <-> S-adenosyl-L-methionine + cobalt-precorrin-6B in the intracellular. MNXR17541_i (EC 2.1.1.-), encoded by MetaCyc_GBY1_5195_MONOMER.
- H(+) + cobalt-precorrin-6A + NADPH <-> cobalt-precorrin-6B + NADP(+) in the intracellular. MNXR1262_i, encoded by MetaCyc_GBY1_5198_MONOMER.
- H(+) + a cis,cis-delta11,23-3-oxo-C42:2-[acp] + NADPH <-> a cis,cis-delta11,23-3-hydroxyC42:2-[acp] + NADP(+) in the intracellular. MNXR64075_i (EC 1.1.1.100), encoded by MetaCyc_GBY1_2138_MONOMER.
- H(+) + NADPH + a 3-oxo-dodecanoyl-[acp] <-> a (R)-3-hydroxydodecanoyl-[acp] + NADP(+) in the intracellular. MNXR23874_i (EC 1.1.1.100), encoded by MetaCyc_GBY1_2138_MONOMER.
- H2O + a trans dodec-2-enoyl-[acp] <-> a (R)-3-hydroxydodecanoyl-[acp] in the intracellular. MNXR23875_i (EC 4.2.1.59), no gene assigned.
- H(+) + a cis,cis-delta5,17-3-oxo-C36:2-[acp] + NADPH <-> a cis,cis-delta5,17-3-hydroxyC36:2[acp] + NADP(+) in the intracellular. MNXR64058_i (EC 1.1.1.100), encoded by MetaCyc_GBY1_2138_MONOMER.
- H(+) + a cis,cis-delta17,35-3-oxo-C54:2-[acp] + NADPH <-> a cis,cis-delta17,35-3-hydroxyC54:2-[acp] + NADP(+) in the intracellular. MNXR64025_i (EC 1.1.1.100), encoded by MetaCyc_GBY1_2138_MONOMER.
- H(+) + NADPH + a 3-oxo-decanoyl-[acp] <-> NADP(+) + an (R)-3-hydroxydecanoyl-[acp] in the intracellular. MNXR23871_i (EC 1.1.1.100), encoded by MetaCyc_GBY1_2138_MONOMER.
- H2O + a trans-Δ2-decenoyl-[acp] <-> an (R)-3-hydroxydecanoyl-[acp] in the intracellular. MNXR20342_i (EC 4.2.1.59), no gene assigned.
- H(+) + a cis,cis-delta9,21-3-oxo-C40:2-[acp] + NADPH <-> a cis,cis-delta9,21-3-hydroxyC40:2-[acp] + NADP(+) in the intracellular. MNXR64037_i (EC 1.1.1.100), encoded by MetaCyc_GBY1_2138_MONOMER.
- H(+) + NADPH + a 3-oxo-octanoyl-[acp] <-> a (R)-3-hydroxyoctanoyl-[acp] + NADP(+) in the intracellular. MNXR23868_i (EC 1.1.1.100), encoded by MetaCyc_GBY1_2138_MONOMER.
- H2O + a trans oct-2-enoyl-[acp] <-> a (R)-3-hydroxyoctanoyl-[acp] in the intracellular. MNXR20007_i (EC 4.2.1.59), no gene assigned.
- NADPH + a 3-oxo-behenoyl-[acp] <-> NADP(+) + a (R)-3-hydroxybehenoyl-[acp] in the intracellular. MNXR24442_i (EC 1.1.1.100), encoded by MetaCyc_GBY1_2138_MONOMER.
- H2O + a trans-docos-2-enoyl-[acp] <-> a (R)-3-hydroxybehenoyl-[acp] in the intracellular. MNXR24505_i (EC 4.2.1.-), no gene assigned.
- H(+) + a cis,cis-delta13,31-3-oxo-C50:2-[acp] + NADPH <-> a cis,cis-delta13,31-3-hydroxy C50:2-[acp] + NADP(+) in the intracellular. MNXR64011_i (EC 1.1.1.100), encoded by MetaCyc_GBY1_2138_MONOMER.
- H(+) + a 3-oxo-cis-Δ5-dodecenoyl-[acp] + NADPH <-> a 3R-hydroxy cis Δ5-dodecenoyl-[acp] + NADP(+) in the intracellular. MNXR24130_i (EC 1.1.1.100), encoded by MetaCyc_GBY1_2138_MONOMER.
- a trans-Δ3-cis-Δ5-dodecenoyl-[acp] + H2O <-> a 3R-hydroxy cis Δ5-dodecenoyl-[acp] in the intracellular. MNXR24131_i (EC 4.2.1.59), no gene assigned.
- H(+) + NADPH + a 3-oxo-myristoyl-[acp] <-> NADP(+) + an (3R)-3-hydroxymyristoyl-[acp] in the intracellular. MNXR23878_i (EC 1.1.1.100), encoded by MetaCyc_GBY1_2138_MONOMER.
- H2O + a trans tetradec-2-enoyl-[acp] <-> an (3R)-3-hydroxymyristoyl-[acp] in the intracellular. MNXR23879_i (EC 4.2.1.59), encoded by MetaCyc_GBY1_88_MONOMER.
- H(+) + a cis-delta7-3-oxo-C26:1-[acp] + NADPH <-> a cis-delta7-3-hydroxyC26:1-[acp] + NADP(+) in the intracellular. MNXR64052_i (EC 1.1.1.100), encoded by MetaCyc_GBY1_2138_MONOMER.
- H(+) + a cis,cis-delta9,27-3-oxo-C46:2-[acp] + NADPH <-> a cis,cis-delta9,27-3-hydroxyC46:2-[acp] + NADP(+) in the intracellular. MNXR64073_i (EC 1.1.1.100), encoded by MetaCyc_GBY1_2138_MONOMER.
- H(+) + a cis,cis-delta15,27-3-oxo-C46:2-[acp] + NADPH <-> a cis,cis-delta15,27-3-hydroxyC46:2-[acp] + NADP(+) in the intracellular. MNXR64065_i (EC 1.1.1.100), encoded by MetaCyc_GBY1_2138_MONOMER.
- H(+) + a cis,cis-delta19,37-3-oxo-C56:2-[acp] + NADPH <-> a cis,cis-delta19,37-3-hydroxy-C56:2-[acp] + NADP(+) in the intracellular. MNXR64059_i (EC 1.1.1.100), encoded by MetaCyc_GBY1_2138_MONOMER.
- H(+) + a cis-delta15-3-oxo-C34:1-[acp] + NADPH <-> a cis-delta15-3-hydroxyC34:1-[acp] + NADP(+) in the intracellular. MNXR64051_i (EC 1.1.1.100), encoded by MetaCyc_GBY1_2138_MONOMER.
- H(+) + a cis-delta13-3-oxo-C32:1-[acp] + NADPH <-> a cis-delta13-3-hydroxyC32:1-[acp] + NADP(+) in the intracellular. MNXR64039_i (EC 1.1.1.100), encoded by MetaCyc_GBY1_2138_MONOMER.
- H(+) + NADPH + precorrin-6A <-> NADP(+) + precorrin-6B in the intracellular. MNXR32099_i (EC 1.3.1.54), encoded by MetaCyc_GBY1_5198_MONOMER.
- 3 H(+) + NADP(+) + divinyl protochlorophyllide a <-> NADPH + 131-oxo-magnesium-protoporphyrin IX 13-monomethyl ester in the intracellular. MNXR37828_i (EC 1.14.13.-), no gene assigned.
- 3 H(+) + NADP(+) + 131-oxo-magnesium-protoporphyrin IX 13-monomethyl ester <-> NADPH + 131-hydroxy-magnesium-protoporphyrin IX 13-monomethyl ester in the intracellular. MNXR37827_i (EC 1.14.13.-), no gene assigned.
- H2O + NADPH + magnesium-protoporphyrin IX 13-monomethyl ester <-> 3 H(+) + NADP(+) + 131-hydroxy-magnesium-protoporphyrin IX 13-monomethyl ester in the intracellular. MNXR52397_i (EC 1.14.13.-), no gene assigned.
- H(+) + a 3-oxo-petroslinoyl-[acp] + NADPH <-> a (R)-3-hydroxypetroselinoyl-[acp] + NADP(+) in the intracellular. MNXR23888_i (EC 1.1.1.100), encoded by MetaCyc_GBY1_2138_MONOMER.
- a petrosel-2-enoyl-[acp] + H2O <-> a (R)-3-hydroxypetroselinoyl-[acp] in the intracellular. MNXR23889_i (EC 4.2.1.-), no gene assigned.
- H(+) + a 3-oxo-glutaryl-[acp] methyl ester + NADPH <-> a 3R-hydroxyglutaryl-[acp] methyl ester + NADP(+) in the intracellular. MNXR21506_i (EC 1.1.1.100), encoded by MetaCyc_GBY1_2138_MONOMER.
- H(+) + a cis,cis-delta17,29-3-oxo-C48:2-[acp] + NADPH <-> a cis,cis-delta17,29-3-hydroxyC48:2-[acp] + NADP(+) in the intracellular. MNXR64079_i (EC 1.1.1.100), encoded by MetaCyc_GBY1_2138_MONOMER.
- H(+) + a cis-delta9-3-oxo-C28:1-[acp] + NADPH <-> a cis-delta9-3-hydroxyC28:1-[acp] + NADP(+) in the intracellular. MNXR64035_i (EC 1.1.1.100), encoded by MetaCyc_GBY1_2138_MONOMER.
- H(+) + a cis-delta11-3-oxo-C30:1-[acp] + NADPH <-> a cis-delta11-3-hydroxyC30:1-[acp] + NADP(+) in the intracellular. MNXR64021_i (EC 1.1.1.100), encoded by MetaCyc_GBY1_2138_MONOMER.
- H(+) + NADPH + a 3-oxo-palmitoyl-[acp] <-> an (R)-3-hydroxypalmitoyl-[acp] + NADP(+) in the intracellular. MNXR23882_i (EC 1.1.1.100), encoded by MetaCyc_GBY1_2138_MONOMER.
- H2O + a trans hexadecenoyl-[acp] <-> an (R)-3-hydroxypalmitoyl-[acp] in the intracellular. MNXR20008_i (EC 4.2.1.59), no gene assigned.
- H(+) + a cis-delta21-3-oxo-C40:1-[acp] + NADPH <-> a cis-delta21-3-hydroxyC40:1-[acp] + NADP(+) in the intracellular. MNXR64043_i (EC 1.1.1.100), encoded by MetaCyc_GBY1_2138_MONOMER.
- H(+) + a cis-delta19-3-oxo-C38:1-[acp] + NADPH <-> a cis-delta19-3-hydroxyC38:1-[acp] + NADP(+) in the intracellular. MNXR64012_i (EC 1.1.1.100), encoded by MetaCyc_GBY1_2138_MONOMER.
- H(+) + a cis,cis-delta13,25-3-oxo-C44:2-[acp] + NADPH <-> a cis,cis-delta13,25-3-hydroxyC44:2-[acp] + NADP(+) in the intracellular. MNXR64031_i (EC 1.1.1.100), encoded by MetaCyc_GBY1_2138_MONOMER.
- H(+) + uracil16 in tRNA + NADPH <-> 5,6-dihydrouracil16 in tRNA + NADP(+) in the intracellular. MNXR57514_i (EC 1.3.1.88), encoded by MetaCyc_GBY1_77_MONOMER.
- H(+) + a 3-oxo-cis-vaccenoyl-[acp] + NADPH <-> a (R)-3-hydroxy-cis-vaccenoyl-[acp] + NADP(+) in the intracellular. MNXR23892_i (EC 1.1.1.100), encoded by MetaCyc_GBY1_2138_MONOMER.
- a (R)-3-hydroxy-cis-vaccenoyl-[acp] <-> a cis-vaccen-2-enoyl-[acp] + H2O in the intracellular. MNXR23893_i (EC 4.2.1.59), no gene assigned.
- H(+) + uracil17 in tRNA + NADPH <-> 5,6-dihydrouracil17 in tRNA + NADP(+) in the intracellular. MNXR59012_i (EC 1.3.1.88), encoded by MetaCyc_GBY1_77_MONOMER.
- H(+) + a 3-oxo-cis-Δ7-tetradecenoyl-[acp] + NADPH <-> a 3R-hydroxy cis Δ7-tetradecenoyl-[acp] + NADP(+) in the intracellular. MNXR20965_i (EC 1.1.1.100), encoded by MetaCyc_GBY1_2138_MONOMER.
- a 3R-hydroxy cis Δ7-tetradecenoyl-[acp] <-> a trans-Δ3-cis-Δ7-tetradecenoyl-[acp] + H2O in the intracellular. MNXR20966_i (EC 4.2.1.59), no gene assigned.
- H(+) + a cis,cis-delta19,31-3-oxo-C50:2-[acp] + NADPH <-> a cis,cis-delta19,31-3-hydroxyC50:2-[acp] + NADP(+) in the intracellular. MNXR64091_i (EC 1.1.1.100), encoded by MetaCyc_GBY1_2138_MONOMER.
- H(+) + a cis,cis-delta11,29-3-oxo-C48:2-[acp] + NADPH <-> a cis,cis-delta11,29-3-hydroxy C48:2-[acp] + NADP(+) in the intracellular. MNXR64085_i (EC 1.1.1.100), encoded by MetaCyc_GBY1_2138_MONOMER.
- H(+) + a cis,cis-delta21,39-3-oxo-C58:2-[acp] + NADPH <-> a cis,cis-delta21,39-3-hydroxyC58:2-[acp] + NADP(+) in the intracellular. MNXR64074_i (EC 1.1.1.100), encoded by MetaCyc_GBY1_2138_MONOMER.
- H(+) + a cis,cis-delta7,19-3-oxo-C38:2-[acp] + NADPH <-> a cis,cis-delta7,19-3-hydroxyC38:2-[acp] + NADP(+) in the intracellular. MNXR64040_i (EC 1.1.1.100), encoded by MetaCyc_GBY1_2138_MONOMER.
- H(+) + a 3-oxo-pimelyl-[acp] methyl ester + NADPH <-> a 3R-hydroxypimelyl-[acp] methyl ester + NADP(+) in the intracellular. MNXR21510_i (EC 1.1.1.100), encoded by MetaCyc_GBY1_2138_MONOMER.
- H(+) + NADPH + a 3-oxoacyl-[acp] <-> NADP(+) + a (3R)-3-hydroxyacyl-[acyl-carrier protein] in the intracellular. MNXR19616_i (EC 1.1.1.100), encoded by MetaCyc_GBY1_2138_MONOMER.
- H2O + a trans-2-enoyl-[acyl-carrier protein] <-> a (3R)-3-hydroxyacyl-[acyl-carrier protein] in the intracellular. MNXR19611_i (EC 4.2.1.59), encoded by MetaCyc_GBY1_5093_MONOMER.
- H(+) + NADPH + acetoacetyl-CoA <-> (S)-3-hydroxybutanoyl-CoA(4-) + NADP(+) in the intracellular. MNXR61626_i (EC 1.1.1.157), encoded by MetaCyc_GBY1_3165_MONOMER.
- H(+) + NADH(2-) + acetoacetyl-CoA <-> (S)-3-hydroxybutanoyl-CoA(4-) + NAD(+) in the intracellular. MNXR62429_i (EC 1.1.1.35), no gene assigned.
- H(+) + NADH(2-) + propanoyl-CoA <-> CoA + NAD(+) + propanal in the intracellular. MNXR62675_i (EC 1.2.1.-), no gene assigned.
- H2O + fatty aldehyde + NAD(+) <-> 2 H(+) + NADH(2-) + a straight chain 2,3,4-saturated fatty acid in the intracellular. MNXR64148_i (EC 1.2.1.-), no gene assigned.
- diphosphate(3-) + AMP + a straight chain 2,3,4-saturated fatty acyl CoA <-> CoA + ATP + a straight chain 2,3,4-saturated fatty acid in the intracellular. MNXR64149_i (EC 6.2.1.-), encoded by MetaCyc_GBY1_84_MONOMER.
- NADH(2-) + H2O <-> (6S)-6beta-hydroxy-1,4,5,6-tetrahydronicotinamide adenine dinucleotide in the intracellular. MNXR22348_i, no gene assigned.
- NADH(2-) + H2O <-> (6R)-6beta-hydroxy-1,4,5,6-tetrahydronicotinamide adenine dinucleotide in the intracellular. MNXR22349_i, no gene assigned.
- phytenal: C20H38O + NAD(+) + H2O <-> phytenate: C20H37O2 + NADH(2-) + 2 H(+) in the intracellular. RXN66-479, no gene assigned.
- 2 H(+) + AMP + NMNH <-> NADH(2-) + H2O in the intracellular. MNXR9877_i (EC 3.6.1.18, 3.6.1.22, 3.6.1.9), encoded by MetaCyc_GBY1_4813_MONOMER.
- 5,6,7,8-tetrahydrobiopterin + NAD(+) <-> H(+) + NADH(2-) + 7,8-dihydrobiopterin in the intracellular. MNXR37719_i (EC 1.5.1.-), no gene assigned.
- 4a-hydroxytetrahydrobiopterin <-> H2O + 7,8-dihydrobiopterin in the intracellular. MNXR37718_i (EC 4.2.1.96), encoded by MetaCyc_GBY1_112_MONOMER.
- H(+) + NADH(2-) + 3,24-dioxocholest-4-en-26-oyl-CoA <-> NAD(+) + 24-hydroxy-3-oxocholest-4-en-26-oyl-CoA in the intracellular. MNXR22320_i (EC 1.1.1.35), encoded by MetaCyc_GBY1_3165_MONOMER.
- H(+) + NADH(2-) + 3-oxo-fatty acyl-CoA(4-) <-> a (3S)-3-hydroxyacyl-CoA + NAD(+) in the intracellular. MNXR61444_i (EC 1.1.1.211, 1.1.1.35), encoded by MetaCyc_GBY1_3165_MONOMER.
- H2O + a trans-2-enoyl-CoA <-> a (3S)-3-hydroxyacyl-CoA in the intracellular. MNXR20333_i (EC 4.2.1.17, 4.2.1.74), encoded by MetaCyc_GBY1_3165_MONOMER.
- a (3R)-3-hydroxyacyl-CoA <-> a (3S)-3-hydroxyacyl-CoA in the intracellular. MNXR20609_i (EC 5.1.2.3), encoded by MetaCyc_GBY1_3165_MONOMER.
- H(+) + NADH(2-) + 3,22-dioxochol-4-en-24-oyl-CoA <-> NAD(+) + 22-hydroxy-3-oxochol-4-en-24-oyl-CoA in the intracellular. MNXR22324_i (EC 1.1.1.35), encoded by MetaCyc_GBY1_3165_MONOMER.
- H(+) + NADH(2-) + 3-[(3aS,4S,5R,7aS)-5-hydroxy-7a-methyl-1-oxo-octahydro-1H-inden-4-yl]-3-oxopropanoyl-CoA <-> NAD(+) + 3-[(3aS,4S,5R,7aS)-5-hydroxy-7a-methyl-1-oxo-octahydro-1H-inden-4-yl]-3-hydroxypropanoyl-CoA in the intracellular. MNXR22345_i (EC 1.1.1.35), encoded by MetaCyc_GBY1_3165_MONOMER.
- H2O + (2E)-3-[(3aS,4S,5R,7aS)-5-hydroxy-7a-methyl-1-oxo-octahydro-1H-inden-4-yl]prop-2-enoyl-CoA <-> 3-[(3aS,4S,5R,7aS)-5-hydroxy-7a-methyl-1-oxo-octahydro-1H-inden-4-yl]-3-hydroxypropanoyl-CoA in the intracellular. MNXR22344_i (EC 4.2.1.-), no gene assigned.
- H2O + NAD(+) + precorrin-3B <-> H(+) + NADH(2-) + precorrin-3A(7-) + dioxygen in the intracellular. MNXR37261_i (EC 1.14.13.83), no gene assigned.
- H(+) + NADH(2-) + 4-hydroxybenzoyl-acetyl-CoA <-> 3-(4-hydroxyphenyl)-3-hydroxy-propionyl-CoA + NAD(+) in the intracellular. MNXR21331_i (EC 1.1.1.35), encoded by MetaCyc_GBY1_3165_MONOMER.
- H(+) + NADH(2-) + 3-oxohexanoyl-CoA <-> (S)-3-hydroxyhexanoyl-CoA + NAD(+) in the intracellular. MNXR62629_i (EC 1.1.1.35), no gene assigned.
- H(+) + NADH(2-) + 3-oxodecanoyl-CoA <-> (S)-3-hydroxydecanoyl-CoA + NAD(+) in the intracellular. MNXR62610_i (EC 1.1.1.35), no gene assigned.
- H(+) + NADH(2-) + D-tagaturonate <-> D-altronate + NAD(+) in the intracellular. MNXR4977_i (EC 1.1.1.58), encoded by MetaCyc_GBY1_2374_MONOMER.
- NADH(2-) + CO(2) + D-ribulose 5-phosphate(2-) <-> 6-phosphonatooxy-D-gluconate + NAD(+) in the intracellular. MNXR22552_i (EC 1.1.1.-), no gene assigned.
- H(+) + NADH(2-) + keto-D-fructuronate <-> D-mannonate + NAD(+) in the intracellular. MNXR37188_i (EC 1.1.1.57), encoded by MetaCyc_GBY1_2374_MONOMER.
- 2 H(+) + NADH(2-) + sirohydrochlorin <-> H(+) + precorrin-2(7-) + NAD(+) in the intracellular. MNXR61936_i (EC 1.3.1.76), encoded by MetaCyc_GBY1_4274_MONOMER.
- 4 H(+) + cobalt-precorrin-2 <-> precorrin-2(7-) + Co(2+) in the intracellular. MNXR63613_i (EC 4.99.1.3), encoded by MetaCyc_GBY1_5199_MONOMER.
- S-adenosyl-L-homocysteine + precorrin-2(7-) <-> S-adenosyl-L-methionine + precorrin-1(8-) in the intracellular. MNXR6043_i (EC 2.1.1.107), no gene assigned.
- H(+) + S-adenosyl-L-homocysteine + precorrin-1(8-) <-> S-adenosyl-L-methionine + uroporphyrinogen III(8-) in the intracellular. S-adenosyl-L-methionine:uroporphyrinogen-III C-methyltransferase (EC 2.1.1.107), encoded by MetaCyc_GBY1_4274_MONOMER. KEGG R07237.
- H(+) + S-adenosyl-L-homocysteine + ubiquinol-8 <-> S-adenosyl-L-methionine + 3-demethylubiquinol-8 in the intracellular. MNXR1632_i (EC 2.1.1.64), encoded by MetaCyc_GBY1_995_MONOMER.
- H(+) + S-adenosyl-L-homocysteine + N1-methylguanine9 in tRNA <-> guanine9 in tRNA + S-adenosyl-L-methionine in the intracellular. MNXR57541_i (EC 2.1.1.221), encoded by MetaCyc_GBY1_2150_MONOMER.
- H(+) + S-adenosyl-L-homocysteine + N1-methylguanine37 in tRNA <-> guanine37 in tRNA + S-adenosyl-L-methionine in the intracellular. MNXR57540_i (EC 2.1.1.228), encoded by MetaCyc_GBY1_2150_MONOMER.
- H(+) + N1-methylguanine745 in 23S rRNA + S-adenosyl-L-homocysteine <-> guanine745 in 23S rRNA + S-adenosyl-L-methionine in the intracellular. MNXR57397_i (EC 2.1.1.187), encoded by MetaCyc_GBY1_4360_MONOMER.
- H(+) + S-adenosyl-L-methionine + cobalt-precorrin-3 <-> S-adenosyl-L-homocysteine + cobalt-precorrin-4 in the intracellular. MNXR37816_i (EC 2.1.1.131), encoded by MetaCyc_GBY1_5200_MONOMER.
- S-adenosyl-L-homocysteine + cobalt-precorrin-5A <-> S-adenosyl-L-methionine + cobalt-precorrin-4 in the intracellular. MNXR37817_i (EC 2.1.1.133), encoded by MetaCyc_GBY1_5193_MONOMER.
- 2 H(+) + precorrin-4(8-) + S-adenosyl-L-homocysteine <-> S-adenosyl-L-methionine + precorrin-3B in the intracellular. MNXR36765_i (EC 2.1.1.131), encoded by MetaCyc_GBY1_5200_MONOMER.
- N7-methylguanine527 in 16S rRNA + S-adenosyl-L-homocysteine <-> guanine527 in 16S rRNA + S-adenosyl-L-methionine in the intracellular. MNXR21572_i (EC 2.1.1.170), encoded by MetaCyc_GBY1_5602_MONOMER.
- 2 H(+) + S-adenosyl-L-homocysteine + cobalt-precorrin-6A <-> S-adenosyl-L-methionine + cobalt-precorrin-5B in the intracellular. MNXR9218_i (EC 2.1.1.195), encoded by MetaCyc_GBY1_5196_MONOMER.
- H2O + cobalt-precorrin-5A <-> H(+) + cobalt-precorrin-5B + acetaldehyde in the intracellular. MNXR9226_i (EC 3.7.1.12), encoded by MetaCyc_GBY1_5192_MONOMER.
- H(+) + pyruvate <-> CO(2) + acetaldehyde in the intracellular. pyruvate carboxy-lyase (acetaldehyde-forming) (EC 4.1.1.1, 4.1.1.7, 4.1.1.72, 4.1.1.74, 4.1.1.82), encoded by MetaCyc_GBY1_5202_MONOMER. KEGG R00224.
- 2 H2O + acetaldehyde <-> hydrogen peroxide + ethanol in the intracellular. MNXR1047_i (EC 1.11.1.6), encoded by MetaCyc_GBY1_1801_MONOMER or MetaCyc_GBY1_2877_MONOMER.
- ethanol + phosphate <-> ethyl phosphate(2-) + H2O in the intracellular. MNXR23435_i (EC 3.1.3.1), encoded by MetaCyc_GBY1_906_MONOMER or MetaCyc_GBY1_1489_MONOMER or MetaCyc_GBY1_1490_MONOMER or MetaCyc_GBY1_2015_MONOMER or MetaCyc_GBY1_3143_MONOMER or MetaCyc_GBY1_4639_MONOMER.
- 2-amino-3-hydroxybutanoic acid <-> glycine + acetaldehyde in the intracellular. MNXR63891_i (EC 4.1.2.5), encoded by MetaCyc_GBY1_2384_MONOMER or MetaCyc_GBY1_5120_MONOMER.
- 4-fluoro-L-threonine zwitterion + acetaldehyde <-> L-threonine zwitterion + fluoroacetaldehyde in the intracellular. fluoroacetaldehyde:L-threonine aldehydetransferase (EC 2.2.1.8), no gene assigned. KEGG R07247.
- H2O + fluoroacetaldehyde + NAD(+) <-> 2 H(+) + NADH(2-) + fluoroacetate in the intracellular. fluoroacetaldehyde:NAD+ oxidoreductase (EC 1.2.1.69), no gene assigned. KEGG R07156.
- H(+) + NADH(2-) + an aromatic aldehyde <-> phenol + NAD(+) in the intracellular. MNXR61882_i (EC 1.1.1.90), encoded by MetaCyc_GBY1_5471_MONOMER.
- H(+) + phenol + sulfate <-> aryl sulfate + H2O in the intracellular. aryl-sulfate sulfohydrolase (EC 3.1.6.1), encoded by MetaCyc_GBY1_1961_MONOMER or MetaCyc_GBY1_4302_MONOMER. KEGG R01243.
- H(+) + NADH(2-) + 3-chlorobenzaldehyde <-> NAD(+) + 3-chlorobenzyl alcohol in the intracellular. MNXR10135_i (EC 1.1.1.90), encoded by MetaCyc_GBY1_5471_MONOMER.
- H2O + octanal + NAD(+) <-> 2 H(+) + NADH(2-) + octanoate in the intracellular. MNXR20704_i (EC 1.2.1.3), encoded by MetaCyc_GBY1_85_MONOMER or MetaCyc_GBY1_802_MONOMER.
- H(+) + NADH(2-) + a trans hexadecenoyl-[acp] <-> a palmitoyl-[acp] + NAD(+) in the intracellular. MNXR23954_i (EC 1.3.1.9), no gene assigned.
- H2O + a palmitoyl-[acp] <-> H(+) + palmitate + holo-[acyl-carrier protein] in the intracellular. MNXR37887_i (EC 3.1.2.14), no gene assigned.
- a cis-Δ3-decenoyl-[acp] + a malonyl-[acp] <-> a 3-oxo-cis-Δ5-dodecenoyl-[acp] + CO(2) + holo-[acyl-carrier protein] in the intracellular. MNXR37931_i, encoded by MetaCyc_GBY1_87_MONOMER or MetaCyc_GBY1_916_MONOMER or MetaCyc_GBY1_2032_MONOMER or MetaCyc_GBY1_2136_MONOMER or MetaCyc_GBY1_2140_MONOMER or MetaCyc_GBY1_3515_MONOMER.
- H(+) + holo-[acyl-carrier protein] + malonyl-CoA <-> CoA + a malonyl-[acp] in the intracellular. MNXR62017_i (EC 2.3.1.39), encoded by MetaCyc_GBY1_2137_MONOMER.
- CoA + CO(2) + a 3-oxo-behenoyl-[acp] <-> icosanoyl-CoA(4-) + a malonyl-[acp] in the intracellular. MNXR24531_i (EC 2.3.1.41), encoded by MetaCyc_GBY1_87_MONOMER or MetaCyc_GBY1_916_MONOMER or MetaCyc_GBY1_2032_MONOMER or MetaCyc_GBY1_2136_MONOMER or MetaCyc_GBY1_2140_MONOMER or MetaCyc_GBY1_3515_MONOMER.
- CO(2) + a 3-oxo-palmitoyl-[acp] + holo-[acyl-carrier protein] <-> a myristoyl-[acp] + a malonyl-[acp] in the intracellular. MNXR37885_i (EC 2.3.1.41), no gene assigned.
- H(+) + NADH(2-) + a trans tetradec-2-enoyl-[acp] <-> a myristoyl-[acp] + NAD(+) in the intracellular. MNXR23953_i (EC 1.3.1.9), no gene assigned.
- H(+) + NADH(2-) + a trans dodec-2-enoyl-[acp] <-> a dodecanoyl-[acp] + NAD(+) in the intracellular. MNXR23952_i (EC 1.3.1.9), no gene assigned.
- CO(2) + a 3-oxo-myristoyl-[acp] + holo-[acyl-carrier protein] <-> a dodecanoyl-[acp] + a malonyl-[acp] in the intracellular. MNXR37884_i (EC 2.3.1.41), no gene assigned.
- CO(2) + a 3-oxo-dodecanoyl-[acp] + holo-[acyl-carrier protein] <-> a decanoyl-[acp] + a malonyl-[acp] in the intracellular. MNXR37883_i (EC 2.3.1.41), no gene assigned.
- H(+) + NADH(2-) + a trans-Δ2-decenoyl-[acp] <-> a decanoyl-[acp] + NAD(+) in the intracellular. MNXR23951_i (EC 1.3.1.9), no gene assigned.
- H(+) + NADH(2-) + a trans hex-2-enoyl-[acp] <-> a hexanoyl-[acp] + NAD(+) in the intracellular. MNXR23949_i (EC 1.3.1.9), no gene assigned.
- CO(2) + a 3-oxo-octanoyl-[acp] + holo-[acyl-carrier protein] <-> a malonyl-[acp] + a hexanoyl-[acp] in the intracellular. MNXR37881_i (EC 2.3.1.41), no gene assigned.
- CO(2) + a 3-oxo-hexanoyl-[acp] + holo-[acyl-carrier protein] <-> a butyryl-[acp] + a malonyl-[acp] in the intracellular. MNXR37880_i (EC 2.3.1.41), no gene assigned.
- H(+) + NADH(2-) + a crotonyl-[acp] <-> a butyryl-[acp] + NAD(+) in the intracellular. MNXR23948_i (EC 1.3.1.9), no gene assigned.
- H2O + NAD(+) + a primary alcohol <-> H(+) + NADH(2-) + alkyl hydroperoxide in the intracellular. MNXR62107_i (EC 1.8.1.-), encoded by MetaCyc_GBY1_680_MONOMER or MetaCyc_GBY1_2019_MONOMER.
- thioredoxin + alkyl hydroperoxide <-> thioredoxin disulfide + H2O + a primary alcohol in the intracellular. MNXR63926_i (EC 1.11.1.15), encoded by MetaCyc_GBY1_1991_MONOMER.
- H2O + glycerol 1-phosphodiester <-> H(+) + sn-glycerol 3-phosphate(2-) + a primary alcohol in the intracellular. Glycerophosphodiester glycerophosphohydrolase (EC 3.1.4.46), encoded by MetaCyc_GBY1_395_MONOMER or MetaCyc_GBY1_1969_MONOMER or MetaCyc_GBY1_4969_MONOMER. KEGG R00857.
- acceptor beta-D-glucuronoside + H2O <-> a primary alcohol + D-glucuronate in the intracellular. MNXR61891_i (EC 3.2.1.31), encoded by MetaCyc_GBY1_2805_MONOMER.
- keto-D-fructuronate <-> D-glucuronate in the intracellular. MNXR61965_i (EC 5.3.1.12), encoded by MetaCyc_GBY1_2370_MONOMER.
- hexadecanedioyl-CoA: C37H60N7O19P3S + sn-glycerol 3-phosphate(2-) <-> CoA + 1-C16:0-DCA-2-LPA: C19H35O9P in the intracellular. RXN-13805, encoded by MetaCyc_GBY1_2135_MONOMER or MetaCyc_GBY1_3234_MONOMER.
- H(+) + UDP + 2-(alpha-D-galactosyl)-sn-glycerol 3-phosphate(2-) <-> sn-glycerol 3-phosphate(2-) + UDP-alpha-D-galactose in the intracellular. UDP-galactose:sn-glycerol-3-phosphate 2-alpha-D-galactosyltransferase (EC 2.4.1.137), encoded by MetaCyc_GBY1_1278_MONOMER. KEGG R00853.
- Ubiquinone-8 + sn-glycerol 3-phosphate(2-) <-> ubiquinol-8 + glycerone phosphate in the intracellular. MNXR55516_i (EC 1.1.5.3, 1.1.99.5), encoded by MetaCyc_GBY1_5278_MONOMER.
- glycerone phosphate + an electron-transfer-related quinol <-> an electron-transfer-related quinone + sn-glycerol 3-phosphate(2-) in the intracellular. MNXR49865_i (EC 1.1.5.3), encoded by MetaCyc_GBY1_5278_MONOMER.
- pyruvate + an electron-transfer-related quinol <-> an electron-transfer-related quinone + (R)-lactate in the intracellular. MNXR49244_i (EC 1.1.5.-), no gene assigned.
- sn-glycerol 1-phosphate(2-) + a diacylglycerol prolipoprotein <-> a prolipoprotein + sn-glycerol 3-phosphate(2-) in the intracellular. MNXR63856_i, encoded by MetaCyc_GBY1_180_MONOMER.
- a prolipoprotein + H2O <-> a cleaved lipoprotein signal peptide + lipoprotein in the intracellular. MNXR61799_i (EC 3.4.23.36), encoded by MetaCyc_GBY1_24_MONOMER or MetaCyc_GBY1_3625_MONOMER.
- H(+) + 3-phosphatidyl-1'-(3'-O-L-lysyl)glycerol + MNXM95609 <-> sn-glycerol 3-phosphate(2-) + L-lysyl-tRNA(Lys) in the intracellular. MNXR62014_i (EC 2.3.2.3), encoded by MetaCyc_GBY1_566_MONOMER.
- pyruvate + glycerone phosphate <-> glycerone + phosphoenolpyruvate in the intracellular. Phosphoenolpyruvate:glycerone phosphotransferase (EC 2.7.1.121), encoded by MetaCyc_GBY1_4107_MONOMER. KEGG R01012.
- pyruvate + 3'-phospho-L-histidine <-> a [protein]-L-histidine + phosphoenolpyruvate in the intracellular. MNXR61613_i (EC 2.7.3.9), encoded by MetaCyc_GBY1_3434_MONOMER.
- sucrose + 3'-phospho-L-histidine <-> a [protein]-L-histidine + sugar phosphate in the intracellular. MNXR61610_i (EC 2.7.1.69), encoded by MetaCyc_GBY1_4397_MONOMER or MetaCyc_GBY1_4406_MONOMER or MetaCyc_GBY1_4565_MONOMER.
- 3'-phospho-L-histidine + alpha-lactose <-> lactose 6-phosphate + a [protein]-L-histidine in the intracellular. MNXR62005_i (EC 2.7.1.69), encoded by MetaCyc_GBY1_4406_MONOMER or MetaCyc_GBY1_4565_MONOMER.
- H(+) + a protein N-phospho-L-histidine + ADP <-> ATP + a [protein]-L-histidine in the intracellular. MNXR19579_i (EC 2.7.13.3), encoded by MetaCyc_GBY1_5074_MONOMER.
- thioredoxin + a protein-L-methionine-(S)-S-oxide <-> thioredoxin disulfide + H2O + L-methionine zwitterion in the intracellular. MNXR63596_i (EC 1.8.4.11), encoded by MetaCyc_GBY1_2024_MONOMER or MetaCyc_GBY1_3367_MONOMER.
- H2O + a protein with N-terminal methionine <-> L-methionine zwitterion + a peptide in the intracellular. MNXR61744_i (EC 3.4.11.18), encoded by MetaCyc_GBY1_541_MONOMER or MetaCyc_GBY1_688_MONOMER or MetaCyc_GBY1_2603_MONOMER or MetaCyc_GBY1_4900_MONOMER.
- 5'-deoxy-5'-fluoroadenosine + L-methionine zwitterion <-> S-adenosyl-L-methionine + fluoride in the intracellular. S-adenosyl-L-methionine:fluoride adenosyltransferase (EC 2.5.1.63), no gene assigned. KEGG R09637.
- precorrin-7: C44H52N4O14 + S-adenosyl-L-methionine <-> precorrin-8X(7-) + S-adenosyl-L-homocysteine + 2 H(+) in the intracellular. RXN-13826, encoded by MetaCyc_GBY1_5195_MONOMER.
- precorrin-6B + S-adenosyl-L-methionine <-> precorrin-7: C44H52N4O14 + S-adenosyl-L-homocysteine + CO(2) + 3 H(+) in the intracellular. RXN-13824, encoded by MetaCyc_GBY1_5195_MONOMER.
- H(+) + S-adenosyl-L-homocysteine + cobalt-precorrin-3 <-> S-adenosyl-L-methionine + cobalt-precorrin-2 in the intracellular. MNXR37815_i (EC 2.1.1.151), encoded by MetaCyc_GBY1_5194_MONOMER.
- H(+) + S-adenosyl-L-homocysteine + acetate + precorrin-6A <-> precorrin-5(8-) + S-adenosyl-L-methionine + H2O in the intracellular. MNXR32316_i (EC 2.1.1.152), no gene assigned.
- H(+) + precorrin-3A(7-) + S-adenosyl-L-homocysteine <-> S-adenosyl-L-methionine + precorrin-2(7-) in the intracellular. MNXR4115_i (EC 2.1.1.130), encoded by MetaCyc_GBY1_5200_MONOMER.
- S-adenosyl-L-homocysteine + a methylated methyl acceptor <-> S-adenosyl-L-methionine + a demethylated methyl acceptor in the intracellular. MNXR49698_i (EC 2.1.1.-), no gene assigned.
- H(+) + a 2(R)-hydroperoxy fatty acid <-> CO(2) + H2O + fatty aldehyde in the intracellular. MNXR63219_i, no gene assigned.
- 2 CO(2) + methanethiol + ethene <-> 4-methylthio-2-oxobutanoate + hydroxyl in the intracellular. MNXR62620_i, no gene assigned.
- H(+) + Fe(2+) + hydrogen peroxide <-> Fe(3+) + H2O + hydroxyl in the intracellular. MNXR62621_i, no gene assigned.
- H(+) + 8-oxo-dGTP <-> dGTP(3-) + hydroxyl in the intracellular. MNXR62372_i, no gene assigned.